One subsystem of AGORA2 Enterococcus faecium 1231501, a genome-scale metabolic model of Enterococcus faecium 1231501, version 2.01: 15 reactions and 21 genes.

- 5-amino-1-(5-phospho-D-ribosyl)imidazole-4-carboxylate + H+ -> 5-amino-1-(5-phospho-D-ribosyl)imidazole + CO2 in the cytosol. 5aizc decarboxylase (EC 4.1.1.21), encoded by (EFRG_RS11215 and EFRG_RS11220) or EFRG_RS11215 or EFRG_RS11220 or (WP_025476838.1 or tdc).
- 5-Hydroxyisourate + H2O <-> 5-Hydroxy-2-oxo-4-ureido-2,5-dihydro-1H-imidazole-5-carboxylate + H+ in the cytosol. 5-Hydroxyisourate amidohydrolase, encoded by E6A31_RS04705 or WP_002331633.1 or WP_002306761.1 or EFRG_RS10500.
- Adenosine + H2O + H+ -> Inosine + Ammonium in the cytosol. Adenosine Deaminase (EC 3.5.4.4), encoded by E6A31_RS07725.
- Inosine + phosphate <-> Hypoxanthine + alpha-D-Ribose 1-phosphate in the cytosol. Purine-Nucleoside Phosphorylase (Inosine) (EC 2.4.2.1, 2.4.2.15), encoded by (EFRG_RS15340 or EFRG_RS15335) or (deoD or WP_002307312.1).
- Deoxyinosine + phosphate <-> 2-Deoxy-D-ribose 1-phosphate + Hypoxanthine in the cytosol. Purine-Nucleoside Phosphorylase (Deoxyinosine) (EC 2.4.2.1, 2.4.2.4), encoded by (EFRG_RS15335 or EFRG_RS15340) or (WP_002307312.1 or deoD).
- 2-deoxyadenosine + phosphate <-> 2-Deoxy-D-ribose 1-phosphate + Adenine in the cytosol. Purine-Nucleoside Phosphorylase (Deoxyadenosine) (EC 2.4.2.1), encoded by (EFRG_RS15335 or EFRG_RS15340) or (WP_002307312.1 or deoD).
- Deoxyguanosine + phosphate <-> 2-Deoxy-D-ribose 1-phosphate + Guanine in the cytosol. Purine-Nucleoside Phosphorylase (Deoxyguanosine) (EC 2.4.2.1, 2.4.2.4), encoded by (EFRG_RS15340 or EFRG_RS15335) or (WP_002307312.1 or deoD).
- Guanine + H2O + H+ -> Ammonium + Xanthine in the cytosol. Guanine Deaminase (EC 3.5.4.3), encoded by E6A31_RS07725.
- H2O + Xanthine <-> 5-Ureido-4-imidazole carboxylate + H+ in the cytosol. Xanthine hydrolysis, encoded by EFRG_RS10150.
- 5-Phospho-alpha-D-ribose 1-diphosphate + Xanthine -> Diphosphate + Xanthosine 5-phosphate in the cytosol. xanthine phosphoribosyltransferase (EC 2.4.2.22, 2.4.2.8), encoded by EFRG_RS17175 or (EFRG_RS11230 or WP_002306871.1).
- Guanosine + phosphate <-> Guanine + alpha-D-Ribose 1-phosphate in the cytosol. Purine-Nucleoside Phosphorylase (Guanosine) (EC 2.4.2.1, 2.4.2.15), encoded by (EFRG_RS15335 or EFRG_RS15340) or (deoD or WP_002307312.1).
- Nebularine + phosphate <-> Purine + alpha-D-Ribose 1-phosphate in the cytosol. Purine nucleoside:orthophosphate ribosyltransferase, encoded by WP_002307312.1 or deoD.
- phosphate + Urate-3-ribonucleoside <-> alpha-D-Ribose 1-phosphate + Urate in the cytosol. Urate-3-ribonucleoside:orthophosphate D-ribosyltransferase, encoded by EFRG_RS15295 or WP_002298573.1.
- Adenosine + H2O -> Adenine + D-ribose in the cytosol. adenosine hydrolase (EC 3.2.2.8), encoded by EFRG_RS12035 or WP_002296444.1.
- N-Formimidoylglycine <-> 4-Imidazolone + H2O + H+ in the cytosol. N-Formiminoglycine hydroxylase, encoded by EFRG_RS10150.

Genes: EFRG_RS11215, EFRG_RS11220, WP_025476838.1, tdc, E6A31_RS04705, WP_002331633.1, WP_002306761.1, EFRG_RS10500, E6A31_RS07725, EFRG_RS12035, WP_002296444.1, EFRG_RS10150, WP_002307312.1, deoD, EFRG_RS15335, EFRG_RS15340, EFRG_RS15295, WP_002298573.1, EFRG_RS17175, EFRG_RS11230, WP_002306871.1

Subsystem: Purine catabolism